# C5-Branched dibasic acid metabolism - Thermoanaerobacter sp. RKWS2
KEGG pathway thez00660
Organism: Thermoanaerobacter sp. RKWS2 (Prokaryotes > Bacteria > Clostridia > Thermoanaerobacter)
Projected from a reference pathway through KEGG orthologs, so not all of it need apply to this organism.
Only part of this genome's gene assignments is listed here.
Class: Metabolism > Carbohydrate metabolism

Isoleucine biosynthesis, pyruvate => 2-oxobutanoate (module M00535, partly present):
(1) Pyruvate => (R)-2-Methylmalate. Reaction R07399.
(2) (R)-2-Methylmalate <=> 2-Methylmaleate. (R)-2-Methylmalate <=> 2-Methylmaleate + H2O (R03896, EC 4.2.1.35). Catalysed by 3-isopropylmalate/(R)-2-methylmalate dehydratase large subunit: leuC (OEI98_000016); 3-isopropylmalate/(R)-2-methylmalate dehydratase small subunit: leuD (OEI98_000017).
(3) 2-Methylmaleate <=> D-erythro-3-Methylmalate. 2-Methylmaleate + H2O <=> D-erythro-3-Methylmalate (R03898, EC 4.2.1.35). Catalysed by 3-isopropylmalate/(R)-2-methylmalate dehydratase large subunit: leuC; 3-isopropylmalate/(R)-2-methylmalate dehydratase small subunit: leuD.
(4) D-erythro-3-Methylmalate <=> 2-Oxobutanoate. 2-Oxobutanoate + CO2 + NADH + H+ <=> D-erythro-3-Methylmalate + NAD+ (R00994, EC 1.1.1.85). Catalysed by 3-isopropylmalate dehydrogenase: leuB (OEI98_000018).

Further reactions:
- Pyruvate => (S)-2-Acetolactate. (S)-2-Acetolactate + CO2 <=> 2 Pyruvate (R00226, EC 2.2.1.6). Catalysed by acetolactate synthase I/II/III large subunit: ilvB (OEI98_000020); acetolactate synthase I/III small subunit: ilvN (OEI98_000013).
